Cardiolipin Biosynthesis CL(i-12:0/i-13:0/17:0/i-24:0) (SMP0495610)

Organism: Mus musculus
Category: Metabolite Pathway / Metabolic

Reactions among these elements:
1. Dihydroxyacetone phosphate + NADH => Glycerol 3-phosphate + NAD; catalyst: Glycerol-3-phosphate dehydrogenase [NAD(+)], cytoplasmic (Gpd1)
2. Isododecanoyl-CoA + Glycerol 3-phosphate => Coenzyme A + LysoPA(i-12:0/0:0); catalyst: Glycerol-3-phosphate acyltransferase
3. LysoPA(i-12:0/0:0) + Isotridecanoyl-CoA => PA(i-12:0/i-13:0) + Coenzyme A; catalyst: 1-Acyl-sn-glycerol-3-phosphate acyltransferase epsilon
4. Cytidine triphosphate + PA(i-12:0/i-13:0) => Pyrophosphate + CDP-DG(i-12:0/i-13:0); catalyst: Phosphatidate cytidylyltransferase 2
5. CDP-DG(i-12:0/i-13:0) + Glycerol 3-phosphate => PGP(i-12:0/i-13:0) + Cytidine monophosphate; catalyst: CDP-diacylglycerol--glycerol-3-phosphate 3-phosphatidyltransferase, mitochondrial

Proteins:
Glycerol-3-phosphate dehydrogenase [NAD(+)], cytoplasmic (Gpd1, P13707); Glycerol-3-phosphate dehydrogenase [NAD(+)], cytoplasmic (Gpd1, Q5DTS5); 1-Acyl-sn-glycerol-3-phosphate acyltransferase epsilon (Agpat5, Q9D1E8); 1-acyl-sn-glycerol-3-phosphate acyltransferase epsilon (Agpat5, Q8CGN6); Phosphatidate cytidylyltransferase 2 (Cds2, Q99L43); Phosphatidate cytidylyltransferase 2 (Cds2, Q6NSU1); CDP-diacylglycerol--glycerol-3-phosphate 3-phosphatidyltransferase, mitochondrial (Pgs1, Q8BHF7); CDP-diacylglycerol--glycerol-3-phosphate 3-phosphatidyltransferase, mitochondrial (Pgs1, Q8R4R7); Phosphatidylglycerophosphatase and protein-tyrosine phosphatase 1 (Ptpmt1, Q66GT5); Phosphatidylglycerophosphatase and protein-tyrosine phosphatase 1 (Ptpmt1, Q9D622); Glycerol-3-phosphate acyltransferase; Cardiolipin synthase

Genes in the diagram:
Gpam, Crls1

Metabolites:
CDP-DG(i-12:0/i-13:0); Coenzyme A; Cytidine monophosphate; Cytidine triphosphate; Dihydroxyacetone phosphate; Glycerol 3-phosphate; Hydrogen Ion; Isododecanoyl-CoA; Isotridecanoyl-CoA; LysoPA(i-12:0/0:0); NAD; NADH; PA(i-12:0/i-13:0); PG(16:0/16:0); PGP(i-12:0/i-13:0); Phosphate; Pyrophosphate; Water

Summary:
Cardiolipin (CL) is an important component of the inner mitochondrial membrane where it constitutes about 20% of the total lipid composition. It is essential for the optimal function of numerous enzymes that are involved in mitochondrial energy metabolism (Wikipedia). Cardiolipin biosynthesis occurs mainly in the mitochondria, but there also exists an alternative synthesis route for CDP-diacylglycerol that takes place in the endoplasmic reticulum. This second route may supplement this pathway. All membrane-localized enzymes are coloured dark green in the image. First, dihydroxyacetone phosphate (or glycerone phosphate) from glycolysis is used by the cytosolic enzyme glycerol-3-phosphate dehydrogenase [NAD(+)] to synthesize sn-glycerol 3-phosphate. Second, the mitochondrial outer membrane enzyme glycerol-3-phosphate acyltransferase esterifies an acyl-group to the sn-1 position of sn-glycerol 3-phosphate to form 1-acyl-sn-glycerol 3-phosphate (lysophosphatidic acid or LPA). Third, the enzyme 1-acyl-sn-glycerol-3-phosphate acyltransferase converts LPA into phosphatidic acid (PA or 1,2-diacyl-sn-glycerol 3-phosphate) by esterifying an acyl-group to the sn-2 position of the glycerol backbone. PA is then transferred to the inner mitochondrial membrane to continue cardiolipin synthesis. Fourth, magnesium-dependent phosphatidate cytidylyltransferase catalyzes the conversion of PA into CDP-diacylglycerol. Fifth, CDP-diacylglycerol--glycerol-3-phosphate 3-phosphatidyltransferase synthesizes phosphatidylglycerophosphate (PGP). Sixth, phosphatidylglycerophosphatase and protein-tyrosine phosphatase dephosphorylates PGP to form phosphatidylglycerol (PG). Last, cardiolipin synthase catalyzes the synthesis of cardiolipin by transferring a phosphatidyl group from a second CDP-diacylglycerol to PG. It requires a divalent metal cation cofactor.

References:
PMID 3027100, PMID 3755721, PMID 3015943, PMID 1721057, PMID 16682971, PMID 16141072